One subsystem of soybeangeorge (diCenzo-Lab/011_2023_Soybean_FBA), a genome-scale metabolic model of an organism or community that the file does not name: 10 reactions and 30 genes.
The model file names no subsystems; reactions are grouped by the subsystem or pathway that their identifiers have in BiGG, VMH, KEGG or MetaCyc, so a group may be only a fragment of its pathway.

reaction | equation | compartment | EC | gene rule | PMID
ATP:riboflavin 5'-phosphotransferase | ATP + riboflavin => H+ + ADP + FMN | cytosol | - | GN7V-66200 or GN7V-43474 or GN7V-48160 or GN7V-49717 or GN7V-52331 | -
Glutamate--tRNA ligase | H+ + L-glutamate + ATP + GLT-tRNAs c => diphosphate + AMP + L-glutamyl-tRNAGlu | cytosol | - | GN7V-66667 or GN7V-40866 or GN7V-41380 or GN7V-50443 or GN7V-52622 or GN7V-61448 | -
uroporphyrinogen-III C-methyltransferase | S-adenosyl-L-methionine + uroporphyrinogen-III => H+ + S-adenosyl-L-homocysteine + precorrin-1 | cytosol | - | GN7V-60067 or GN7V-61636 | -
precorrin-1 C-methyltransferase | S-adenosyl-L-methionine + precorrin-1 => S-adenosyl-L-homocysteine + precorrin-2 | cytosol | - | GN7V-60067 or GN7V-61636 | -
GLURS-RXN p | H+ + ATP + L-glutamate + tRNAGlu => AMP p + diphosphate + L-glutamyl-tRNAGlu | plastid | - | GN7V-66667 or GN7V-40866 or GN7V-41380 or GN7V-50443 or GN7V-52622 or GN7V-61448 | -
GLUTRNAREDUCT-RXN p | NADPH p + L-glutamyl-tRNAGlu => NADP p + tRNAGlu + glutamate-1-semialdehyde | plastid | - | GN7V-40534 or GN7V-45079 or GN7V-55107 or GN7V-58039 or GN7V-59690 or GN7V-60520 | -
(S)-4-Amino-5-oxopentanoate 4,5-aminomutase | glutamate-1-semialdehyde => 5-aminolevulinate | plastid | - | GN7V-44257 or GN7V-46893 or GN7V-51824 | -
5-Aminolevulinate hydro-lyase(adding 5-aminolevulinate and | 2 5-aminolevulinate => H+ + 2 H2O + porphobilinogen | plastid | - | GN7V-53430 or GN7V-59580 | -
Porphobilinogen ammonia-lyase (polymerizing) | H2O + 4 porphobilinogen => 4 ammonium + hydroxymethylbilane | plastid | - | GN7V-49117 or GN7V-51835 or GN7V-60738 or GN7V-61748 | -
Hydroxymethylbilane hydro-lyase(cyclizing) | hydroxymethylbilane => H2O + uroporphyrinogen-III | plastid | - | GN7V-57424 or GN7V-58710 | -

Genes: GN7V-66667, GN7V-40866, GN7V-41380, GN7V-50443, GN7V-52622, GN7V-61448, GN7V-40534, GN7V-45079, GN7V-55107, GN7V-58039, GN7V-59690, GN7V-60520, GN7V-44257, GN7V-46893, GN7V-51824, GN7V-49117, GN7V-51835, GN7V-60738, GN7V-61748, GN7V-53430, GN7V-59580, GN7V-66200, GN7V-43474, GN7V-48160, GN7V-49717, GN7V-52331, GN7V-60067, GN7V-61636, GN7V-57424, GN7V-58710

Subsystem: adenosylcobalamin biosynthesis II (aerobic)